One subsystem of Path2Models BMID000000141505, a genome-scale metabolic model of Citrobacter koseri (strain ATCC BAA-895 / CDC 4225-83 / SGSC4696): 2 reactions and 2 genes.
The model assigns no subsystems; reactions are grouped by the KEGG pathway of their KEGG reaction, so a group may be only a fragment of its pathway. Arrows are two-way because the pipeline did not curate directions.

- 3-Hydroxy-2,6-dimethyl-5-methylene-heptanoyl-CoA <-> trans-2-Methyl-5-isopropylhexa-2,5-dienoyl-CoA + H2O in the intracellular. trans-2-Methyl-5-isopropylhexa-2,5-dienoyl-CoA hydro-lyase (EC 4.2.1.17), encoded by fadB [CKO_00188] or fadJ [CKO_00449]. KEGG R06412.
- 3-Hydroxy-2,6-dimethyl-5-methylene-heptanoyl-CoA <-> cis-2-Methyl-5-isopropylhexa-2,5-dienoyl-CoA + H2O in the intracellular. cis-2-Methyl-5-isopropylhexa-2,5-dienoyl-CoA hydro-lyase (EC 4.2.1.17), encoded by fadB [CKO_00188] or fadJ [CKO_00449]. KEGG R06411.

Subsystem: Limonene and pinene degradation